Organism: Homo sapiens

## Associated metabolites
PA(i-15:0/PGE1); PA(i-15:0/PGE2); PA(i-15:0/PGF1alpha); PA(i-15:0/PGF2alpha); PA(i-15:0/PGJ2); PA(i-15:0/TXB2); PA(i-16:0/18:1(12Z)-2OH(9,10)); PA(i-16:0/18:1(12Z)-O(9S,10R)); PA(i-16:0/18:1(9Z)-O(12,13)); PA(i-16:0/18:2(10E,12Z)+=O(9)); PA(i-16:0/18:2(9Z,11E)+=O(13)); PA(i-16:0/18:3(10,12,15)-OH(9)); PA(i-16:0/18:3(9,11,15)-OH(13)); PA(i-16:0/20:3(5Z,11Z,14Z)-O(8,9)); PA(i-16:0/20:3(5Z,8Z,11Z)-O(14R,15S)); PA(i-16:0/20:3(5Z,8Z,14Z)-O(11S,12R)); PA(i-16:0/20:3(6,8,11)-OH(5)); PA(i-16:0/20:3(8Z,11Z,14Z)-2OH(5,6)); PA(i-16:0/20:3(8Z,11Z,14Z)-O(5,6)); PA(i-16:0/20:4(5E,8Z,12Z,14Z)-OH(11R)); PA(i-16:0/20:4(5Z,7E,11Z,14Z)-OH(9)); PA(i-16:0/20:4(5Z,8Z,10E,14Z)-OH(12S)); PA(i-16:0/20:4(5Z,8Z,11Z,13E)+=O(15)); PA(i-16:0/20:4(5Z,8Z,11Z,13E)-OH(15S)); PA(i-16:0/20:4(5Z,8Z,11Z,14Z)-OH(16R)); PA(i-16:0/20:4(5Z,8Z,11Z,14Z)-OH(17)); PA(i-16:0/20:4(5Z,8Z,11Z,14Z)-OH(18R)); PA(i-16:0/20:4(5Z,8Z,11Z,14Z)-OH(19S)); PA(i-16:0/20:4(5Z,8Z,11Z,14Z)-OH(20)); PA(i-16:0/20:4(6E,8Z,11Z,13E)-2OH(5S,15S)); PA(i-16:0/20:4(6E,8Z,11Z,14Z)+=O(5)); PA(i-16:0/20:4(6E,8Z,11Z,14Z)-OH(5S)); PA(i-16:0/20:4(6Z,8E,10E,14Z)-2OH(5S,12R)); PA(i-16:0/20:4(7E,9E,11Z,13E)-3OH(5S,6R,15S)); PA(i-16:0/20:4(8Z,11Z,14Z,17Z)-2OH(5S,6R)); PA(i-16:0/20:5(5Z,8Z,10E,14Z,17Z)-OH(12)); PA(i-16:0/20:5(5Z,8Z,11Z,14Z,16E)-OH(18)); PA(i-16:0/20:5(5Z,8Z,11Z,14Z,16E)-OH(18R)); PA(i-16:0/20:5(6E,8Z,11Z,14Z,17Z)-OH(5)); PA(i-16:0/20:5(7Z,9Z,11E,13E,17Z)-3OH(5,6,15)); PA(i-16:0/22:5(4Z,7Z,10Z,13Z,19Z)-O(16,17)); PA(i-16:0/22:6(4Z,7Z,10Z,12E,16Z,19Z)-OH(14)); PA(i-16:0/22:6(4Z,7Z,10Z,13E,15E,19Z)-OH(17)); PA(i-16:0/22:6(4Z,7Z,11E,13Z,15E,19Z)-2OH(10S,17)); PA(i-16:0/22:6(4Z,8Z,10Z,13Z,16Z,19Z)-OH(7)); PA(i-16:0/22:6(5Z,7Z,10Z,13Z,16Z,19Z)-OH(4)); PA(i-16:0/22:6(5Z,8E,10Z,13Z,15E,19Z)-2OH(7S, 17S)); PA(i-16:0/5-iso PGF2VI); PA(i-16:0/6 keto-PGF1alpha); PA(i-16:0/LTE4); PA(i-16:0/PGD1); PA(i-16:0/PGD2); PA(i-16:0/PGE1); PA(i-16:0/PGE2); PA(i-16:0/PGF1alpha); PA(i-16:0/PGF2alpha); PA(i-16:0/PGJ2); PA(i-16:0/TXB2); PA(i-17:0/18:1(12Z)-2OH(9,10)); PA(i-17:0/18:1(12Z)-O(9S,10R)); PA(i-17:0/18:1(9Z)-O(12,13)); PA(i-17:0/18:2(10E,12Z)+=O(9)); PA(i-17:0/18:2(9Z,11E)+=O(13)); PA(i-17:0/18:3(10,12,15)-OH(9)); PA(i-17:0/18:3(9,11,15)-OH(13)); PA(i-17:0/20:3(5Z,11Z,14Z)-O(8,9)); PA(i-17:0/20:3(5Z,8Z,11Z)-O(14R,15S)); PA(i-17:0/20:3(5Z,8Z,14Z)-O(11S,12R)); PA(i-17:0/20:3(6,8,11)-OH(5)); PA(i-17:0/20:3(8Z,11Z,14Z)-2OH(5,6)); PA(i-17:0/20:3(8Z,11Z,14Z)-O(5,6)); PA(i-17:0/20:4(5E,8Z,12Z,14Z)-OH(11R)); PA(i-17:0/20:4(5Z,7E,11Z,14Z)-OH(9)); PA(i-17:0/20:4(5Z,8Z,10E,14Z)-OH(12S)); PA(i-17:0/20:4(5Z,8Z,11Z,13E)+=O(15)); PA(i-17:0/20:4(5Z,8Z,11Z,13E)-OH(15S)); PA(i-17:0/20:4(5Z,8Z,11Z,14Z)-OH(16R)); PA(i-17:0/20:4(5Z,8Z,11Z,14Z)-OH(17)); PA(i-17:0/20:4(5Z,8Z,11Z,14Z)-OH(18R)); PA(i-17:0/20:4(5Z,8Z,11Z,14Z)-OH(19S)); PA(i-17:0/20:4(5Z,8Z,11Z,14Z)-OH(20)); PA(i-17:0/20:4(6E,8Z,11Z,13E)-2OH(5S,15S)); PA(i-17:0/20:4(6E,8Z,11Z,14Z)+=O(5)); PA(i-17:0/20:4(6E,8Z,11Z,14Z)-OH(5S)); PA(i-17:0/20:4(6Z,8E,10E,14Z)-2OH(5S,12R)); PA(i-17:0/20:4(7E,9E,11Z,13E)-3OH(5S,6R,15S)); PA(i-17:0/20:4(8Z,11Z,14Z,17Z)-2OH(5S,6R)); PA(i-17:0/20:5(5Z,8Z,10E,14Z,17Z)-OH(12)); PA(i-17:0/20:5(5Z,8Z,11Z,14Z,16E)-OH(18)); PA(i-17:0/20:5(5Z,8Z,11Z,14Z,16E)-OH(18R)); PA(i-17:0/20:5(6E,8Z,11Z,14Z,17Z)-OH(5)); PA(i-17:0/20:5(7Z,9Z,11E,13E,17Z)-3OH(5,6,15)); PA(i-17:0/22:5(4Z,7Z,10Z,13Z,19Z)-O(16,17)); PA(i-17:0/22:6(4Z,7Z,10Z,12E,16Z,19Z)-OH(14)); PA(i-17:0/22:6(4Z,7Z,10Z,13E,15E,19Z)-OH(17)); PA(i-17:0/22:6(4Z,7Z,11E,13Z,15E,19Z)-2OH(10S,17)); PA(i-17:0/22:6(5Z,7Z,10Z,13Z,16Z,19Z)-OH(4)); PA(i-17:0/22:6(5Z,8E,10Z,13Z,15E,19Z)-2OH(7S, 17S)); PA(i-17:0/5-iso PGF2VI); PA(i-17:0/6 keto-PGF1alpha); PA(i-17:0/LTE4); PA(i-17:0/PGD1); PA(i-17:0/PGD2); PA(i-17:0/PGE1); PA(i-17:0/PGE2); PA(i-17:0/PGF1alpha); PA(i-17:0/PGF2alpha); PA(i-17:0/PGJ2); PA(i-17:0/TXB2); PA(i-18:0/18:1(12Z)-2OH(9,10)); PA(i-18:0/18:1(12Z)-O(9S,10R)); PA(i-18:0/18:1(9Z)-O(12,13)); PA(i-18:0/18:2(10E,12Z)+=O(9)); PA(i-18:0/18:2(9Z,11E)+=O(13)); PA(i-18:0/18:3(10,12,15)-OH(9)); PA(i-18:0/18:3(9,11,15)-OH(13)); PA(i-18:0/20:3(5Z,11Z,14Z)-O(8,9)); PA(i-18:0/20:3(5Z,8Z,11Z)-O(14R,15S)); PA(i-18:0/20:3(5Z,8Z,14Z)-O(11S,12R)); PA(i-18:0/20:3(6,8,11)-OH(5)); PA(i-18:0/20:3(8Z,11Z,14Z)-2OH(5,6)); PA(i-18:0/20:3(8Z,11Z,14Z)-O(5,6)); PA(i-18:0/20:4(5E,8Z,12Z,14Z)-OH(11R)); PA(i-18:0/20:4(5Z,7E,11Z,14Z)-OH(9)); PA(i-18:0/20:4(5Z,8Z,10E,14Z)-OH(12S)); PA(i-18:0/20:4(5Z,8Z,11Z,13E)+=O(15)); PA(i-18:0/20:4(5Z,8Z,11Z,13E)-OH(15S)); PA(i-18:0/20:4(5Z,8Z,11Z,14Z)-OH(16R)); PA(i-18:0/20:4(5Z,8Z,11Z,14Z)-OH(17)); PA(i-18:0/20:4(5Z,8Z,11Z,14Z)-OH(18R)); PA(i-18:0/20:4(5Z,8Z,11Z,14Z)-OH(19S)); PA(i-18:0/20:4(5Z,8Z,11Z,14Z)-OH(20)); PA(i-18:0/20:4(6E,8Z,11Z,13E)-2OH(5S,15S)); PA(i-18:0/20:4(6E,8Z,11Z,14Z)+=O(5)); PA(i-18:0/20:4(6E,8Z,11Z,14Z)-OH(5S)); PA(i-18:0/20:4(6Z,8E,10E,14Z)-2OH(5S,12R)); PA(i-18:0/20:4(7E,9E,11Z,13E)-3OH(5S,6R,15S)); PA(i-18:0/20:4(8Z,11Z,14Z,17Z)-2OH(5S,6R)); PA(i-18:0/20:5(5Z,8Z,10E,14Z,17Z)-OH(12)); PA(i-18:0/20:5(5Z,8Z,11Z,14Z,16E)-OH(18)); PA(i-18:0/20:5(5Z,8Z,11Z,14Z,16E)-OH(18R)); PA(i-18:0/20:5(6E,8Z,11Z,14Z,17Z)-OH(5)); PA(i-18:0/20:5(7Z,9Z,11E,13E,17Z)-3OH(5,6,15)); PA(i-18:0/22:5(4Z,7Z,10Z,13Z,19Z)-O(16,17)); PA(i-18:0/22:6(4Z,7Z,10Z,12E,16Z,19Z)-OH(14)); PA(i-18:0/22:6(4Z,7Z,10Z,13E,15E,19Z)-OH(17)); PA(i-18:0/22:6(4Z,7Z,11E,13Z,15E,19Z)-2OH(10S,17)); PA(i-18:0/22:6(4Z,8Z,10Z,13Z,16Z,19Z)-OH(7)); PA(i-18:0/22:6(5Z,7Z,10Z,13Z,16Z,19Z)-OH(4)); PA(i-18:0/22:6(5Z,8E,10Z,13Z,15E,19Z)-2OH(7S, 17S)); PA(i-18:0/5-iso PGF2VI); PA(i-18:0/6 keto-PGF1alpha); PA(i-18:0/LTE4); PA(i-18:0/PGD1); PA(i-18:0/PGD2); PA(i-18:0/PGE1); PA(i-18:0/PGE2); PA(i-18:0/PGF1alpha); PA(i-18:0/PGF2alpha); PA(i-18:0/PGJ2); PA(i-18:0/TXB2); PA(i-19:0/18:1(12Z)-2OH(9,10)); PA(i-19:0/18:1(12Z)-O(9S,10R)); PA(i-19:0/18:1(9Z)-O(12,13)); PA(i-19:0/18:2(10E,12Z)+=O(9)); PA(i-19:0/18:2(9Z,11E)+=O(13)); PA(i-19:0/18:3(10,12,15)-OH(9)); PA(i-19:0/18:3(9,11,15)-OH(13)); PA(i-19:0/20:0); PA(i-19:0/20:3(5Z,11Z,14Z)-O(8,9)); PA(i-19:0/20:3(5Z,8Z,11Z)-O(14R,15S)); PA(i-19:0/20:3(5Z,8Z,14Z)-O(11S,12R)); PA(i-19:0/20:3(6,8,11)-OH(5)); PA(i-19:0/20:3(8Z,11Z,14Z)-2OH(5,6)); PA(i-19:0/20:3(8Z,11Z,14Z)-O(5,6)); PA(i-19:0/20:4(5E,8Z,12Z,14Z)-OH(11R)); PA(i-19:0/20:4(5Z,7E,11Z,14Z)-OH(9)); PA(i-19:0/20:4(5Z,8Z,10E,14Z)-OH(12S)); PA(i-19:0/20:4(5Z,8Z,11Z,13E)+=O(15)); PA(i-19:0/20:4(5Z,8Z,11Z,13E)-OH(15S)); PA(i-19:0/20:4(5Z,8Z,11Z,14Z)-OH(16R)); PA(i-19:0/20:4(5Z,8Z,11Z,14Z)-OH(17)); PA(i-19:0/20:4(5Z,8Z,11Z,14Z)-OH(18R)); PA(i-19:0/20:4(5Z,8Z,11Z,14Z)-OH(19S)); PA(i-19:0/20:4(5Z,8Z,11Z,14Z)-OH(20)); PA(i-19:0/20:4(6E,8Z,11Z,13E)-2OH(5S,15S)); PA(i-19:0/20:4(6E,8Z,11Z,14Z)+=O(5)); PA(i-19:0/20:4(6E,8Z,11Z,14Z)-OH(5S)); PA(i-19:0/20:4(6Z,8E,10E,14Z)-2OH(5S,12R)); PA(i-19:0/20:4(7E,9E,11Z,13E)-3OH(5S,6R,15S)); PA(i-19:0/20:4(8Z,11Z,14Z,17Z)-2OH(5S,6R)); PA(i-19:0/20:5(5Z,8Z,10E,14Z,17Z)-OH(12)); PA(i-19:0/20:5(5Z,8Z,11Z,14Z,16E)-OH(18)); PA(i-19:0/20:5(5Z,8Z,11Z,14Z,16E)-OH(18R)); PA(i-19:0/20:5(6E,8Z,11Z,14Z,17Z)-OH(5)); PA(i-19:0/20:5(7Z,9Z,11E,13E,17Z)-3OH(5,6,15)); PA(i-19:0/21:0); PA(i-19:0/22:0); PA(i-19:0/22:5(4Z,7Z,10Z,13Z,19Z)-O(16,17)); PA(i-19:0/22:6(4Z,7Z,10Z,12E,16Z,19Z)-OH(14)); PA(i-19:0/22:6(4Z,7Z,10Z,13E,15E,19Z)-OH(17)); PA(i-19:0/22:6(4Z,7Z,11E,13Z,15E,19Z)-2OH(10S,17)); PA(i-19:0/22:6(4Z,8Z,10Z,13Z,16Z,19Z)-OH(7)); PA(i-19:0/22:6(5Z,7Z,10Z,13Z,16Z,19Z)-OH(4)); PA(i-19:0/22:6(5Z,8E,10Z,13Z,15E,19Z)-2OH(7S, 17S)); PA(i-19:0/5-iso PGF2VI); PA(i-19:0/6 keto-PGF1alpha); PA(i-19:0/a-21:0); PA(i-19:0/a-25:0); PA(i-19:0/i-19:0); PA(i-19:0/i-20:0); PA(i-19:0/i-21:0); PA(i-19:0/i-22:0); PA(i-19:0/i-24:0); PA(i-19:0/LTE4); PA(i-19:0/PGD1); PA(i-19:0/PGD2); PA(i-19:0/PGE1); PA(i-19:0/PGE2); PA(i-19:0/PGF1alpha); PA(i-19:0/PGF2alpha); PA(i-19:0/PGJ2); PA(i-19:0/TXB2); PA(i-20:0/10:0); PA(i-20:0/12:0); PA(i-20:0/13:0); PA(i-20:0/14:0); PA(i-20:0/15:0); PA(i-20:0/16:0); PA(i-20:0/17:0); PA(i-20:0/18:0); PA(i-20:0/18:1(12Z)-2OH(9,10)); PA(i-20:0/18:1(12Z)-O(9S,10R)); PA(i-20:0/18:1(9Z)-O(12,13)); PA(i-20:0/18:2(10E,12Z)+=O(9)); PA(i-20:0/18:2(9Z,11E)+=O(13)); PA(i-20:0/18:3(10,12,15)-OH(9)); PA(i-20:0/18:3(9,11,15)-OH(13)); PA(i-20:0/19:0); PA(i-20:0/20:0); PA(i-20:0/20:3(5Z,11Z,14Z)-O(8,9)); PA(i-20:0/20:3(5Z,8Z,11Z)-O(14R,15S)); PA(i-20:0/20:3(5Z,8Z,14Z)-O(11S,12R)); PA(i-20:0/20:3(6,8,11)-OH(5)); PA(i-20:0/20:3(8Z,11Z,14Z)-2OH(5,6)); PA(i-20:0/20:3(8Z,11Z,14Z)-O(5,6)); PA(i-20:0/20:4(5E,8Z,12Z,14Z)-OH(11R)); PA(i-20:0/20:4(5Z,7E,11Z,14Z)-OH(9)); PA(i-20:0/20:4(5Z,8Z,10E,14Z)-OH(12S)); PA(i-20:0/20:4(5Z,8Z,11Z,13E)+=O(15)); PA(i-20:0/20:4(5Z,8Z,11Z,13E)-OH(15S)); PA(i-20:0/20:4(5Z,8Z,11Z,14Z)-OH(16R)); PA(i-20:0/20:4(5Z,8Z,11Z,14Z)-OH(17)); PA(i-20:0/20:4(5Z,8Z,11Z,14Z)-OH(18R)); PA(i-20:0/20:4(5Z,8Z,11Z,14Z)-OH(19S)); PA(i-20:0/20:4(5Z,8Z,11Z,14Z)-OH(20)); PA(i-20:0/20:4(6E,8Z,11Z,13E)-2OH(5S,15S)); PA(i-20:0/20:4(6E,8Z,11Z,14Z)+=O(5)); PA(i-20:0/20:4(6E,8Z,11Z,14Z)-OH(5S)); PA(i-20:0/20:4(6Z,8E,10E,14Z)-2OH(5S,12R)); PA(i-20:0/20:4(7E,9E,11Z,13E)-3OH(5S,6R,15S)); PA(i-20:0/20:4(8Z,11Z,14Z,17Z)-2OH(5S,6R)); PA(i-20:0/20:5(5Z,8Z,10E,14Z,17Z)-OH(12)); PA(i-20:0/20:5(5Z,8Z,11Z,14Z,16E)-OH(18)); PA(i-20:0/20:5(5Z,8Z,11Z,14Z,16E)-OH(18R)); PA(i-20:0/20:5(6E,8Z,11Z,14Z,17Z)-OH(5)); PA(i-20:0/20:5(7Z,9Z,11E,13E,17Z)-3OH(5,6,15)); PA(i-20:0/21:0); PA(i-20:0/22:0); PA(i-20:0/22:5(4Z,7Z,10Z,13Z,19Z)-O(16,17)); PA(i-20:0/22:6(4Z,7Z,10Z,12E,16Z,19Z)-OH(14)); PA(i-20:0/22:6(4Z,7Z,10Z,13E,15E,19Z)-OH(17)); PA(i-20:0/22:6(4Z,7Z,11E,13Z,15E,19Z)-2OH(10S,17)); PA(i-20:0/22:6(4Z,8Z,10Z,13Z,16Z,19Z)-OH(7)); PA(i-20:0/22:6(5Z,7Z,10Z,13Z,16Z,19Z)-OH(4)); PA(i-20:0/22:6(5Z,8E,10Z,13Z,15E,19Z)-2OH(7S, 17S)); PA(i-20:0/5-iso PGF2VI); PA(i-20:0/6 keto-PGF1alpha); PA(i-20:0/8:0); PA(i-20:0/a-13:0); PA(i-20:0/a-15:0); PA(i-20:0/a-17:0); PA(i-20:0/a-21:0); PA(i-20:0/a-25:0); PA(i-20:0/i-12:0); PA(i-20:0/i-13:0); PA(i-20:0/i-14:0); PA(i-20:0/i-15:0); PA(i-20:0/i-16:0); PA(i-20:0/i-17:0); PA(i-20:0/i-18:0); PA(i-20:0/i-19:0); PA(i-20:0/i-20:0); PA(i-20:0/i-21:0); PA(i-20:0/i-22:0); PA(i-20:0/i-24:0); PA(i-20:0/LTE4); PA(i-20:0/PGD1); PA(i-20:0/PGD2); PA(i-20:0/PGE1); PA(i-20:0/PGE2); PA(i-20:0/PGF1alpha); PA(i-20:0/PGF2alpha); PA(i-20:0/PGJ2); PA(i-20:0/TXB2); PA(i-21:0/10:0); PA(i-21:0/12:0); PA(i-21:0/13:0); PA(i-21:0/14:0); PA(i-21:0/15:0); PA(i-21:0/16:0); PA(i-21:0/17:0); PA(i-21:0/18:0); PA(i-21:0/18:1(12Z)-2OH(9,10)); PA(i-21:0/18:1(12Z)-O(9S,10R)); PA(i-21:0/18:1(9Z)-O(12,13)); PA(i-21:0/18:2(10E,12Z)+=O(9)); PA(i-21:0/18:2(9Z,11E)+=O(13)); PA(i-21:0/18:3(10,12,15)-OH(9)); PA(i-21:0/18:3(9,11,15)-OH(13)); PA(i-21:0/19:0); PA(i-21:0/20:0); PA(i-21:0/20:3(5Z,11Z,14Z)-O(8,9)); PA(i-21:0/20:3(5Z,8Z,11Z)-O(14R,15S)); PA(i-21:0/20:3(5Z,8Z,14Z)-O(11S,12R)); PA(i-21:0/20:3(6,8,11)-OH(5)); PA(i-21:0/20:3(8Z,11Z,14Z)-2OH(5,6)); PA(i-21:0/20:3(8Z,11Z,14Z)-O(5,6)); PA(i-21:0/20:4(5E,8Z,12Z,14Z)-OH(11R)); PA(i-21:0/20:4(5Z,7E,11Z,14Z)-OH(9)); PA(i-21:0/20:4(5Z,8Z,10E,14Z)-OH(12S)); PA(i-21:0/20:4(5Z,8Z,11Z,13E)+=O(15)); PA(i-21:0/20:4(5Z,8Z,11Z,13E)-OH(15S)); PA(i-21:0/20:4(5Z,8Z,11Z,14Z)-OH(16R)); PA(i-21:0/20:4(5Z,8Z,11Z,14Z)-OH(17)); PA(i-21:0/20:4(5Z,8Z,11Z,14Z)-OH(18R)); PA(i-21:0/20:4(5Z,8Z,11Z,14Z)-OH(19S)); PA(i-21:0/20:4(5Z,8Z,11Z,14Z)-OH(20)); PA(i-21:0/20:4(6E,8Z,11Z,13E)-2OH(5S,15S)); PA(i-21:0/20:4(6E,8Z,11Z,14Z)+=O(5)); PA(i-21:0/20:4(6E,8Z,11Z,14Z)-OH(5S)); PA(i-21:0/20:4(6Z,8E,10E,14Z)-2OH(5S,12R)); PA(i-21:0/20:4(7E,9E,11Z,13E)-3OH(5S,6R,15S)); PA(i-21:0/20:4(8Z,11Z,14Z,17Z)-2OH(5S,6R)); PA(i-21:0/20:5(5Z,8Z,10E,14Z,17Z)-OH(12)); PA(i-21:0/20:5(5Z,8Z,11Z,14Z,16E)-OH(18)); PA(i-21:0/20:5(5Z,8Z,11Z,14Z,16E)-OH(18R)); PA(i-21:0/20:5(6E,8Z,11Z,14Z,17Z)-OH(5)); PA(i-21:0/20:5(7Z,9Z,11E,13E,17Z)-3OH(5,6,15)); PA(i-21:0/21:0); PA(i-21:0/22:0); PA(i-21:0/22:5(4Z,7Z,10Z,13Z,19Z)-O(16,17)); PA(i-21:0/22:6(4Z,7Z,10Z,12E,16Z,19Z)-OH(14)); PA(i-21:0/22:6(4Z,7Z,10Z,13E,15E,19Z)-OH(17)); PA(i-21:0/22:6(4Z,7Z,11E,13Z,15E,19Z)-2OH(10S,17)); PA(i-21:0/22:6(4Z,8Z,10Z,13Z,16Z,19Z)-OH(7)); PA(i-21:0/22:6(5Z,7Z,10Z,13Z,16Z,19Z)-OH(4)); PA(i-21:0/22:6(5Z,8E,10Z,13Z,15E,19Z)-2OH(7S, 17S)); PA(i-21:0/5-iso PGF2VI); PA(i-21:0/6 keto-PGF1alpha)

## Gene Ontology
Component: cell part; integral to membrane; intrinsic to membrane; membrane part; membrane
Function: hydrolase activity, acting on acid anhydrides; cation binding; transmembrane transporter activity; substrate-specific transmembrane transporter activity; ion transmembrane transporter activity; lipid transporter activity; phospholipid transporter activity; phospholipid-translocating atpase activity; atpase activity, coupled to transmembrane movement of ions; atpase activity, coupled to transmembrane movement of ions, phosphorylative mechanism; hydrolase activity, acting on acid anhydrides, catalyzing transmembrane movement of substances; magnesium ion binding; atp binding; adenyl ribonucleotide binding; adenyl nucleotide binding; purine nucleoside binding; nucleoside binding; hydrolase activity; catalytic activity; binding; transporter activity; metal ion binding; substrate-specific transporter activity; ion binding
Process: cellular nitrogen compound metabolic process; nitrogen compound metabolic process; metabolic process; purine nucleoside triphosphate biosynthetic process; nucleobase, nucleoside, nucleotide and nucleic acid metabolic process; purine nucleotide biosynthetic process; purine nucleotide metabolic process; establishment of localization; transport; purine ribonucleoside triphosphate biosynthetic process; nucleotide metabolic process; lipid transport; phospholipid transport; atp biosynthetic process; nucleoside phosphate metabolic process; nucleobase, nucleoside and nucleotide metabolic process

## References
PMID 14702039, PMID 17974005, PMID 15057823, PMID 10551800

Protein: Probable phospholipid-transporting ATPase IB (gene ATP8A2, UniProt Q9NTI2, HMDBP01247, locus 13q12); also called ATPase class I type 8A member 2, ML-1 (part 22 of 22)